# Glutathione metabolism - Saccharolobus sp. E5-1-F
KEGG pathway sule00480
Organism: Saccharolobus sp. E5-1-F (Prokaryotes > Archaea > Thermoproteota > Saccharolobus)
Derived from the reference map by orthology, which does not show that the pathway is active here.
Class: Metabolism > Metabolism of other amino acids

## Reactions
- Glutathione => Cys-Gly + L-Glutamate. Glutathione + H2O <=> Cys-Gly + L-Glutamate (R00494, EC 3.4.19.13). Catalysed by gamma-glutamyltranspeptidase / glutathione hydrolase: GFS03_11680.
- Glutathione + L-Amino acid => (5-L-Glutamyl)-L-amino acid + Cys-Gly. Glutathione + L-Amino acid <=> Cys-Gly + (5-L-Glutamyl)-L-amino acid (R01262, EC 2.3.2.2). Catalysed by gamma-glutamyltranspeptidase / glutathione hydrolase: GFS03_11680.
- R-S-Glutathione => R-S-Cysteinylglycine + L-Glutamate. R-S-Glutathione + H2O <=> R-S-Cysteinylglycine + L-Glutamate (R03916, EC 2.3.2.2). Catalysed by gamma-glutamyltranspeptidase / glutathione hydrolase: GFS03_11680.
- NADP+ => NADPH. Isocitrate + NADP+ <=> 2-Oxoglutarate + CO2 + NADPH + H+ (R00267, EC 1.1.1.42). Catalysed by isocitrate dehydrogenase: GFS03_01535.
- Putrescine => Spermidine. S-Adenosylmethioninamine + Putrescine <=> 5'-Methylthioadenosine + Spermidine (R01920, EC 2.5.1.16). Catalysed by spermidine synthase: speE (GFS03_07755).
- Cadaverine => Aminopropylcadaverine. S-Adenosylmethioninamine + Cadaverine <=> 5'-Methylthioadenosine + Aminopropylcadaverine (R08359, EC 2.5.1.16). Catalysed by spermidine synthase: speE.
